# Biosynthesis of cofactors - Pseudomonas rhizophila (part 1 of 2)
KEGG pathway prhz01240
Organism: Pseudomonas rhizophila (Prokaryotes > Bacteria > other Gammaproteobacteria > Pseudomonas)
Derived from the reference map by orthology, which does not show that the pathway is active here.
Class: Pathway map

Cobalamin biosynthesis, cobyrinate a,c-diamide => cobalamin (module M00122, complete in this genome)
1. Cob(II)yrinate a,c diamide => Adenosyl cobyrinate a,c diamide. 2 ATP + 2 Cob(II)yrinate a,c diamide + [Reduced NADPH---hemoprotein reductase] <=> 2 Triphosphate + 2 Adenosyl cobyrinate a,c diamide + [Oxidized NADPH---hemoprotein reductase] (R12184, EC 2.5.1.17). Catalysed by cob(I)alamin adenosyltransferase: CRX69_09860; cob(I)alamin adenosyltransferase: cobO (CRX69_06265).
2. Adenosyl cobyrinate a,c diamide => Adenosyl cobyrinate hexaamide. Adenosyl cobyrinate a,c diamide + 4 L-Glutamine + 4 ATP + 4 H2O <=> Adenosyl cobyrinate hexaamide + 4 L-Glutamate + 4 Orthophosphate + 4 ADP (R05225, EC 6.3.5.10). Catalysed by adenosylcobyric acid synthase: CRX69_06290.
3. Adenosyl cobyrinate hexaamide => Adenosyl cobinamide. ATP + Adenosyl cobyrinate hexaamide + (R)-1-Aminopropan-2-ol <=> ADP + Orthophosphate + Adenosyl cobinamide (R07302, EC 6.3.1.10). Catalysed by cobalamin biosynthesis protein CobC: CRX69_06285; adenosylcobinamide-phosphate synthase: CRX69_06280.
4. Adenosyl cobinamide => Adenosyl cobinamide phosphate. Adenosyl cobinamide + ATP <=> Adenosyl cobinamide phosphate + ADP (R05221, EC 2.7.1.156). Catalysed by adenosylcobinamide kinase / adenosylcobinamide-phosphate guanylyltransferase: CRX69_06295. Alternatively: Adenosyl cobinamide + GTP <=> Adenosyl cobinamide phosphate + GDP (R06558, EC 2.7.1.156). Catalysed by adenosylcobinamide kinase / adenosylcobinamide-phosphate guanylyltransferase: CRX69_06295.
  Alternative to steps 3-4: Adenosyl cobyrinate hexaamide => Adenosyl cobinamide phosphate. Adenosyl cobyrinate hexaamide + D-1-Aminopropan-2-ol O-phosphate + ATP <=> Adenosyl cobinamide phosphate + ADP + Orthophosphate (R06529, EC 6.3.1.10). Catalysed by cobalamin biosynthesis protein CobC: CRX69_06285; adenosylcobinamide-phosphate synthase: CRX69_06280.
5. Adenosyl cobinamide phosphate => Adenosine-GDP-cobinamide. Adenosyl cobinamide phosphate + GTP <=> Adenosine-GDP-cobinamide + Diphosphate (R05222, EC 2.7.7.62). Catalysed by adenosylcobinamide kinase / adenosylcobinamide-phosphate guanylyltransferase: CRX69_06295.
6. New starting compound: Dimethylbenzimidazole => N1-(5-Phospho-alpha-D-ribosyl)-5,6-dimethylbenzimidazole. Nicotinate D-ribonucleotide + Dimethylbenzimidazole <=> Nicotinate + N1-(5-Phospho-alpha-D-ribosyl)-5,6-dimethylbenzimidazole + H+ (R04148, EC 2.4.2.21). Catalysed by nicotinate-nucleotide--dimethylbenzimidazole phosphoribosyltransferase: cobT (CRX69_06300).
7. N1-(5-Phospho-alpha-D-ribosyl)-5,6-dimethylbenzimidazole => alpha-Ribazole. N1-(5-Phospho-alpha-D-ribosyl)-5,6-dimethylbenzimidazole + H2O <=> alpha-Ribazole + Orthophosphate (R04594, EC 3.1.3.73). Catalysed by alpha-ribazole phosphatase: CRX69_06305.
8. Adenosine-GDP-cobinamide + alpha-Ribazole => Cobamide coenzyme. Cobamide coenzyme + GMP <=> Adenosine-GDP-cobinamide + alpha-Ribazole (R05223, EC 2.7.8.26). Catalysed by adenosylcobinamide-GDP ribazoletransferase: CRX69_06310.

Pimeloyl-ACP biosynthesis, BioC-BioH pathway, malonyl-ACP => pimeloyl-ACP (module M00572, complete in this genome)
1. Malonyl-[acyl-carrier protein] => Malonyl-[acp] methyl ester. S-Adenosyl-L-methionine + Malonyl-[acyl-carrier protein] <=> S-Adenosyl-L-homocysteine + Malonyl-[acp] methyl ester (R09543, EC 2.1.1.197). Catalysed by malonyl-CoA O-methyltransferase: bioC (CRX69_24060).
2. Malonyl-[acp] methyl ester => 3-Ketoglutaryl-[acp] methyl ester. Malonyl-[acp] methyl ester + Malonyl-[acyl-carrier protein] <=> 3-Ketoglutaryl-[acp] methyl ester + CO2 + Acyl-carrier protein (R10115, EC 2.3.1.179, 2.3.1.41). Catalysed by 3-oxoacyl-[acyl-carrier-protein] synthase I: CRX69_01435, CRX69_10605, CRX69_17610; 3-oxoacyl-[acyl-carrier-protein] synthase II: CRX69_01420, fabF (CRX69_10975), fabF (CRX69_20110).
3. 3-Ketoglutaryl-[acp] methyl ester => 3-Hydroxyglutaryl-[acp] methyl ester. 3-Ketoglutaryl-[acp] methyl ester + NADPH + H+ <=> 3-Hydroxyglutaryl-[acp] methyl ester + NADP+ (R10116, EC 1.1.1.100). Catalysed by 3-oxoacyl-[acyl-carrier protein] reductase: CRX69_01425, CRX69_02730, CRX69_05665, fabG (CRX69_10295), fabG (CRX69_10965), CRX69_17590, CRX69_25300.
4. 3-Hydroxyglutaryl-[acp] methyl ester => Enoylglutaryl-[acp] methyl ester. 3-Hydroxyglutaryl-[acp] methyl ester <=> Enoylglutaryl-[acp] methyl ester + H2O (R10117, EC 4.2.1.59). Catalysed by 3-hydroxyacyl-[acyl-carrier-protein] dehydratase: fabZ (CRX69_03780).
5. Enoylglutaryl-[acp] methyl ester => Glutaryl-[acp] methyl ester. Enoylglutaryl-[acp] methyl ester + NADPH + H+ <=> Glutaryl-[acp] methyl ester + NADP+ (R10118, EC 1.3.1.10). Catalysed by enoyl-[acyl-carrier protein] reductase I: CRX69_16090.
6. Glutaryl-[acp] methyl ester => 3-Ketopimeloyl-[acp] methyl ester. Glutaryl-[acp] methyl ester + Malonyl-[acyl-carrier protein] <=> 3-Ketopimeloyl-[acp] methyl ester + CO2 + Acyl-carrier protein (R10119, EC 2.3.1.179, 2.3.1.41). Catalysed by 3-oxoacyl-[acyl-carrier-protein] synthase I: CRX69_01435, CRX69_10605, CRX69_17610; 3-oxoacyl-[acyl-carrier-protein] synthase II: CRX69_01420, fabF.
7. 3-Ketopimeloyl-[acp] methyl ester => 3-Hydroxypimeloyl-[acp] methyl ester. 3-Ketopimeloyl-[acp] methyl ester + NADPH + H+ <=> 3-Hydroxypimeloyl-[acp] methyl ester + NADP+ (R10120, EC 1.1.1.100). Catalysed by 3-oxoacyl-[acyl-carrier protein] reductase: CRX69_01425, CRX69_02730, CRX69_05665, fabG, CRX69_17590, CRX69_25300.
8. 3-Hydroxypimeloyl-[acp] methyl ester => Enoylpimeloyl-[acp] methyl ester. 3-Hydroxypimeloyl-[acp] methyl ester <=> Enoylpimeloyl-[acp] methyl ester + H2O (R10121, EC 4.2.1.59). Catalysed by 3-hydroxyacyl-[acyl-carrier-protein] dehydratase: fabZ.
9. Enoylpimeloyl-[acp] methyl ester => Pimeloyl-[acyl-carrier protein] methyl ester. Enoylpimeloyl-[acp] methyl ester + NADPH + H+ <=> Pimeloyl-[acyl-carrier protein] methyl ester + NADP+ (R10122, EC 1.3.1.10). Catalysed by enoyl-[acyl-carrier protein] reductase I: CRX69_16090.
10. Pimeloyl-[acyl-carrier protein] methyl ester => Pimeloyl-[acyl-carrier protein]. Pimeloyl-[acyl-carrier protein] methyl ester + H2O <=> Pimeloyl-[acyl-carrier protein] + Methanol (R09725, EC 3.1.1.85). Catalysed by pimeloyl-[acyl-carrier protein] methyl ester esterase: CRX69_24065.

Riboflavin biosynthesis, plants and bacteria, GTP => riboflavin/FMN/FAD (module M00125, complete in this genome)
1. GTP => 2,5-Diamino-6-(5-phospho-D-ribosylamino)pyrimidin-4(3H)-one. GTP + 4 H2O <=> Formate + 2,5-Diamino-6-(5-phospho-D-ribosylamino)pyrimidin-4(3H)-one + 2 Orthophosphate (R00425, EC 3.5.4.25). Catalysed by GTP cyclohydrolase II: ribA (CRX69_07255); 3,4-dihydroxy 2-butanone 4-phosphate synthase / GTP cyclohydrolase II: ribB (CRX69_07225), CRX69_18790.
2. 2,5-Diamino-6-(5-phospho-D-ribosylamino)pyrimidin-4(3H)-one => 5-Amino-6-(5'-phosphoribosylamino)uracil. 2,5-Diamino-6-(5-phospho-D-ribosylamino)pyrimidin-4(3H)-one + H2O <=> 5-Amino-6-(5'-phosphoribosylamino)uracil + Ammonia (R03459, EC 3.5.4.26). Catalysed by diaminohydroxyphosphoribosylaminopyrimidine deaminase / 5-amino-6-(5-phosphoribosylamino)uracil reductase: ribD (CRX69_07215).
3. 5-Amino-6-(5'-phosphoribosylamino)uracil => 5-Amino-6-(5'-phospho-D-ribitylamino)uracil. 5-Amino-6-(5'-phospho-D-ribitylamino)uracil + NADP+ <=> 5-Amino-6-(5'-phosphoribosylamino)uracil + NADPH + H+ (R03458, EC 1.1.1.193). Catalysed by diaminohydroxyphosphoribosylaminopyrimidine deaminase / 5-amino-6-(5-phosphoribosylamino)uracil reductase: ribD.
4. 5-Amino-6-(5'-phospho-D-ribitylamino)uracil => 5-Amino-6-(1-D-ribitylamino)uracil. 5-Amino-6-(5'-phospho-D-ribitylamino)uracil + H2O <=> 5-Amino-6-(1-D-ribitylamino)uracil + Orthophosphate (R07280, EC 3.1.3.104). Catalysed by FMN hydrolase / 5-amino-6-(5-phospho-D-ribitylamino)uracil phosphatase: CRX69_00375.
5. New starting compound: D-Ribulose 5-phosphate => L-3,4-Dihydroxybutan-2-one 4-phosphate. D-Ribulose 5-phosphate <=> L-3,4-Dihydroxybutan-2-one 4-phosphate + Formate (R07281, EC 4.1.99.12). Catalysed by 3,4-dihydroxy 2-butanone 4-phosphate synthase / GTP cyclohydrolase II: ribB, CRX69_18790.
6. 5-Amino-6-(1-D-ribitylamino)uracil + L-3,4-Dihydroxybutan-2-one 4-phosphate => 6,7-Dimethyl-8-(D-ribityl)lumazine. 5-Amino-6-(1-D-ribitylamino)uracil + L-3,4-Dihydroxybutan-2-one 4-phosphate <=> 6,7-Dimethyl-8-(D-ribityl)lumazine + 2 H2O + Orthophosphate (R04457, EC 2.5.1.78). Catalysed by 6,7-dimethyl-8-ribityllumazine synthase: CRX69_05915, CRX69_07230.
7. 6,7-Dimethyl-8-(D-ribityl)lumazine => Riboflavin. 2 6,7-Dimethyl-8-(D-ribityl)lumazine <=> Riboflavin + 5-Amino-6-(1-D-ribitylamino)uracil (R00066, EC 2.5.1.9). Catalysed by riboflavin synthase: CRX69_07220.
8. Riboflavin => FMN. ATP + Riboflavin <=> ADP + FMN (R00549, EC 2.7.1.26). Catalysed by riboflavin kinase / FMN adenylyltransferase: CRX69_23090.
9. FMN => FAD. ATP + FMN <=> Diphosphate + FAD (R00161, EC 2.7.7.2). Catalysed by riboflavin kinase / FMN adenylyltransferase: CRX69_23090.

Ubiquinone biosynthesis, prokaryotes, chorismate (+ polyprenyl-PP) => ubiquinol (module M00117, complete in this genome)
1. Chorismate <=> 4-Hydroxybenzoate. 4-Hydroxybenzoate + Pyruvate <=> Chorismate (R01302, EC 4.1.3.40). Catalysed by chorismate lyase: CRX69_25765.
2. 4-Hydroxybenzoate + all-trans-Polyprenyl diphosphate => 4-Hydroxy-3-polyprenylbenzoate. all-trans-Polyprenyl diphosphate + 4-Hydroxybenzoate <=> 4-Hydroxy-3-polyprenylbenzoate + Diphosphate (R05000, EC 2.5.1.39). Catalysed by 4-hydroxybenzoate polyprenyltransferase: ubiA (CRX69_25770).
3. 4-Hydroxy-3-polyprenylbenzoate => 2-Polyprenylphenol. 2-Polyprenylphenol + CO2 <=> 4-Hydroxy-3-polyprenylbenzoate (R04985, EC 4.1.1.98). Catalysed by 4-hydroxy-3-polyprenylbenzoate decarboxylase: CRX69_00615; flavin prenyltransferase: CRX69_07490.
4. 2-Polyprenylphenol => 2-Polyprenyl-6-hydroxyphenol. 2-Polyprenylphenol + NADPH + H+ + Oxygen <=> 2-Polyprenyl-6-hydroxyphenol + NADP+ + H2O (R08768, EC 1.14.13.240). Catalysed by 2-polyprenylphenol 6-hydroxylase: CRX69_00705.
5. 2-Polyprenyl-6-hydroxyphenol => 2-Polyprenyl-6-methoxyphenol. 2-Polyprenyl-6-hydroxyphenol + S-Adenosyl-L-methionine <=> 2-Polyprenyl-6-methoxyphenol + S-Adenosyl-L-homocysteine (R08769, EC 2.1.1.222). Catalysed by 2-polyprenyl-6-hydroxyphenyl methylase / 3-demethylubiquinone-9 3-methyltransferase: CRX69_12945.
6. 2-Polyprenyl-6-methoxyphenol => 2-Methoxy-6-all-trans-polyprenyl-1,4-benzoquinol. 2-Polyprenyl-6-methoxyphenol + Oxygen <=> 2-Methoxy-6-all-trans-polyprenyl-1,4-benzoquinol + H2O (R12658, EC 1.14.13.-). Catalysed by 2-octaprenyl-6-methoxyphenol hydroxylase: CRX69_00700.
7. 2-Methoxy-6-all-trans-polyprenyl-1,4-benzoquinol => 5-Methoxy-2-methyl-3-(all-trans-polyprenyl)benzene-1,4-diol. S-Adenosyl-L-methionine + 2-Methoxy-6-all-trans-polyprenyl-1,4-benzoquinol <=> S-Adenosyl-L-homocysteine + 5-Methoxy-2-methyl-3-(all-trans-polyprenyl)benzene-1,4-diol (R09737, EC 2.1.1.201). Catalysed by demethylmenaquinone methyltransferase / 2-methoxy-6-polyprenyl-1,4-benzoquinol methylase: CRX69_01240.
8. 5-Methoxy-2-methyl-3-(all-trans-polyprenyl)benzene-1,4-diol => 3-Demethylubiquinol. 5-Methoxy-2-methyl-3-(all-trans-polyprenyl)benzene-1,4-diol + Reduced acceptor + Oxygen <=> 3-Demethylubiquinol + Acceptor + H2O (R12067, EC 1.14.99.60). Catalysed by 3-demethoxyubiquinol 3-hydroxylase: CRX69_23745.
9. 3-Demethylubiquinol => Ubiquinol. S-Adenosyl-L-methionine + 3-Demethylubiquinol <=> S-Adenosyl-L-homocysteine + Ubiquinol (R12657, EC 2.1.1.64). Catalysed by 2-polyprenyl-6-hydroxyphenyl methylase / 3-demethylubiquinone-9 3-methyltransferase: CRX69_12945.

Ubiquinone biosynthesis, O2-independent, prokaryotes, chorismate (+ polyprenyl-PP) => ubiquinol (module M00989, complete in this genome)
1. Chorismate <=> 4-Hydroxybenzoate. Reaction R01302 (CRX69_25765), as in step 1 of module M00117.
2. 4-Hydroxybenzoate + all-trans-Polyprenyl diphosphate => 4-Hydroxy-3-polyprenylbenzoate. Reaction R05000 (ubiA), as in step 2 of module M00117.
3. 4-Hydroxy-3-polyprenylbenzoate => 2-Polyprenylphenol. Reaction R04985 (CRX69_00615, CRX69_07490), as in step 3 of module M00117.
4. 2-Polyprenylphenol => 2-Polyprenyl-6-hydroxyphenol. 2-Polyprenylphenol + Prephenate + Acceptor <=> 2-Polyprenyl-6-hydroxyphenol + Phenylpyruvate + CO2 + Reduced acceptor (R13439, EC 1.97.1.15). Catalysed by 2-(all-trans-polyprenyl)phenol 6-hydroxylase (prephenate) UbiU: CRX69_16790; 2-(all-trans-polyprenyl)phenol 6-hydroxylase (prephenate) UbiV: CRX69_16795.
5. 2-Polyprenyl-6-hydroxyphenol => 2-Polyprenyl-6-methoxyphenol. Reaction R08769 (CRX69_12945), as in step 5 of module M00117.
6. 2-Polyprenyl-6-methoxyphenol => 2-Methoxy-6-all-trans-polyprenyl-1,4-benzoquinol. 2-Polyprenyl-6-methoxyphenol + Prephenate + Acceptor <=> 2-Methoxy-6-all-trans-polyprenyl-1,4-benzoquinol + Phenylpyruvate + CO2 + Reduced acceptor (R13440, EC 1.97.1.15). Catalysed by 2-(all-trans-polyprenyl)phenol 6-hydroxylase (prephenate) UbiU: CRX69_16790; 2-(all-trans-polyprenyl)phenol 6-hydroxylase (prephenate) UbiV: CRX69_16795.
7. 2-Methoxy-6-all-trans-polyprenyl-1,4-benzoquinol => 5-Methoxy-2-methyl-3-(all-trans-polyprenyl)benzene-1,4-diol. Reaction R09737 (CRX69_01240), as in step 7 of module M00117.
8. 5-Methoxy-2-methyl-3-(all-trans-polyprenyl)benzene-1,4-diol => 3-Demethylubiquinol. 5-Methoxy-2-methyl-3-(all-trans-polyprenyl)benzene-1,4-diol + Prephenate + Acceptor <=> 3-Demethylubiquinol + Phenylpyruvate + CO2 + Reduced acceptor (R13441, EC 1.97.1.15). Catalysed by 2-(all-trans-polyprenyl)phenol 6-hydroxylase (prephenate) UbiU: CRX69_16790; 2-(all-trans-polyprenyl)phenol 6-hydroxylase (prephenate) UbiV: CRX69_16795.
9. 3-Demethylubiquinol => Ubiquinol. Reaction R12657 (CRX69_12945), as in step 9 of module M00117.

Tetrahydrofolate biosynthesis, GTP => THF (module M00126, complete in this genome)
1. GTP => Formamidopyrimidine nucleoside triphosphate. GTP + H2O <=> Formamidopyrimidine nucleoside triphosphate (R00428, EC 3.5.4.16). Catalysed by GTP cyclohydrolase IA: folE (CRX69_06705), folE (CRX69_08610); GTP cyclohydrolase IB: CRX69_26045.
2. Formamidopyrimidine nucleoside triphosphate => 2,5-Diaminopyrimidine nucleoside triphosphate. Formamidopyrimidine nucleoside triphosphate + H2O <=> 2,5-Diaminopyrimidine nucleoside triphosphate + Formate (R05046, EC 3.5.4.16). Catalysed by GTP cyclohydrolase IA: folE; GTP cyclohydrolase IB: CRX69_26045.
3. 2,5-Diaminopyrimidine nucleoside triphosphate <=> 2,5-Diamino-6-(5'-triphosphoryl-3',4'-trihydroxy-2'-oxopentyl)-amino-4-oxopyrimidine (R05048, EC 3.5.4.16). Catalysed by GTP cyclohydrolase IA: folE; GTP cyclohydrolase IB: CRX69_26045.
4. 2,5-Diamino-6-(5'-triphosphoryl-3',4'-trihydroxy-2'-oxopentyl)-amino-4-oxopyrimidine => 7,8-Dihydroneopterin 3'-triphosphate. 7,8-Dihydroneopterin 3'-triphosphate + H2O <=> 2,5-Diamino-6-(5'-triphosphoryl-3',4'-trihydroxy-2'-oxopentyl)-amino-4-oxopyrimidine (R04639, EC 3.5.4.16). Catalysed by GTP cyclohydrolase IA: folE; GTP cyclohydrolase IB: CRX69_26045.
5. 7,8-Dihydroneopterin 3'-triphosphate => Dihydroneopterin phosphate. Reaction R04638. No gene is listed for this step.
6. Dihydroneopterin phosphate => 7,8-Dihydroneopterin. Reaction R04621. No gene is listed for this step.
  Alternative to steps 5-6: 7,8-Dihydroneopterin 3'-triphosphate => 7,8-Dihydroneopterin. 7,8-Dihydroneopterin 3'-triphosphate + 3 H2O <=> 7,8-Dihydroneopterin + 3 Orthophosphate (R04620, EC 3.1.3.1). Catalysed by alkaline phosphatase D: CRX69_01630, CRX69_08195.
7. 7,8-Dihydroneopterin => 6-(Hydroxymethyl)-7,8-dihydropterin. 7,8-Dihydroneopterin <=> Glycolaldehyde + 6-(Hydroxymethyl)-7,8-dihydropterin (R03504, EC 4.1.2.25). Catalysed by 7,8-dihydroneopterin aldolase/epimerase/oxygenase: folB (CRX69_23925).
8. 6-(Hydroxymethyl)-7,8-dihydropterin => 6-Hydroxymethyl-7,8-dihydropterin diphosphate. ATP + 6-(Hydroxymethyl)-7,8-dihydropterin <=> AMP + 6-Hydroxymethyl-7,8-dihydropterin diphosphate (R03503, EC 2.7.6.3). Catalysed by 2-amino-4-hydroxy-6-hydroxymethyldihydropteridine diphosphokinase: folK (CRX69_22850), folK (CRX69_23920).
9. From the product of step 7: 6-(Hydroxymethyl)-7,8-dihydropterin => Dihydropteroate. 6-(Hydroxymethyl)-7,8-dihydropterin + 4-Aminobenzoate <=> Dihydropteroate + H2O (R03066, EC 2.5.1.15). Catalysed by dihydropteroate synthase: folP (CRX69_08070).
10. From the product of step 8: 6-Hydroxymethyl-7,8-dihydropterin diphosphate => Dihydropteroate. 6-Hydroxymethyl-7,8-dihydropterin diphosphate + 4-Aminobenzoate <=> Diphosphate + Dihydropteroate (R03067, EC 2.5.1.15). Catalysed by dihydropteroate synthase: folP.
11. Dihydropteroate => Dihydrofolate. ATP + Dihydropteroate + L-Glutamate <=> ADP + Orthophosphate + Dihydrofolate (R02237, EC 6.3.2.12, 6.3.2.17). Catalysed by dihydrofolate synthase / folylpolyglutamate synthase: CRX69_14440.
12. Dihydrofolate <=> Tetrahydrofolate. Tetrahydrofolate + NAD+ <=> Dihydrofolate + NADH + H+ (R00936, EC 1.5.1.3). Catalysed by dihydrofolate reductase: CRX69_00910. Alternatively: Tetrahydrofolate + NADP+ <=> Dihydrofolate + NADPH + H+ (R00939, EC 1.5.1.3). Catalysed by dihydrofolate reductase: CRX69_00910.

Pyridoxal phosphate biosynthesis, erythrose-4P => pyridoxal-P (module M00124, complete in this genome)
1. D-Erythrose 4-phosphate <=> 4-Phospho-D-erythronate. D-Erythrose 4-phosphate + NAD+ + H2O <=> 4-Phospho-D-erythronate + NADH + H+ (R01825, EC 1.2.1.72). Catalysed by D-erythrose 4-phosphate dehydrogenase: epd (CRX69_24490).
2. 4-Phospho-D-erythronate <=> 2-Oxo-3-hydroxy-4-phosphobutanoate. 4-Phospho-D-erythronate + NAD+ <=> 2-Oxo-3-hydroxy-4-phosphobutanoate + NADH + H+ (R04210, EC 1.1.1.290). Catalysed by erythronate-4-phosphate dehydrogenase: CRX69_22220.
3. 2-Oxo-3-hydroxy-4-phosphobutanoate <=> O-Phospho-4-hydroxy-L-threonine. O-Phospho-4-hydroxy-L-threonine + 2-Oxoglutarate <=> 2-Oxo-3-hydroxy-4-phosphobutanoate + L-Glutamate (R05085, EC 2.6.1.52). Catalysed by phosphoserine aminotransferase: CRX69_12965.
4. O-Phospho-4-hydroxy-L-threonine => 2-Amino-3-oxo-4-phosphonooxybutyrate. O-Phospho-4-hydroxy-L-threonine + NAD+ <=> 2-Amino-3-oxo-4-phosphonooxybutyrate + NADH + H+ (R05681, EC 1.1.1.262). Catalysed by 4-hydroxythreonine-4-phosphate dehydrogenase: pdxA (CRX69_23875).
5. 2-Amino-3-oxo-4-phosphonooxybutyrate => 3-Amino-2-oxopropyl phosphate. 2-Amino-3-oxo-4-phosphonooxybutyrate <=> 3-Amino-2-oxopropyl phosphate + CO2 (R07406, EC 1.1.1.262). Catalysed by 4-hydroxythreonine-4-phosphate dehydrogenase: pdxA.
6. 3-Amino-2-oxopropyl phosphate => Pyridoxine phosphate. 3-Amino-2-oxopropyl phosphate + 1-Deoxy-D-xylulose 5-phosphate <=> Pyridoxine phosphate + Orthophosphate + 2 H2O (R05838, EC 2.6.99.2). Catalysed by pyridoxine 5-phosphate synthase: CRX69_09405.
7. Pyridoxine phosphate => Pyridoxal phosphate. Pyridoxine phosphate + Oxygen <=> Hydrogen peroxide + Pyridoxal phosphate (R00278, EC 1.4.3.5). Catalysed by pyridoxamine 5'-phosphate oxidase: pdxH (CRX69_04365), pdxH (CRX69_16775).

Pyrimidine ribonucleotide biosynthesis, UMP => UDP/UTP,CDP/CTP (module M00052, complete in this genome)
1. UMP <=> UDP. ATP + UMP <=> ADP + UDP (R00158, EC 2.7.4.22). Catalysed by uridylate kinase: CRX69_03735.
2. UDP <=> UTP. ATP + UDP <=> ADP + UTP (R00156, EC 2.7.4.6). Catalysed by nucleoside-diphosphate kinase: CRX69_03215.
3. UTP => CTP. ATP + UTP + Ammonia <=> ADP + Orthophosphate + CTP (R00571, EC 6.3.4.2). Catalysed by CTP synthase: pyrG (CRX69_03815). Alternatively: ATP + UTP + L-Glutamine + H2O <=> ADP + Orthophosphate + CTP + L-Glutamate (R00573, EC 6.3.4.2). Catalysed by CTP synthase: pyrG.
4. CTP <=> CDP. ATP + CDP <=> ADP + CTP (R00570, EC 2.7.4.6). Catalysed by nucleoside-diphosphate kinase: CRX69_03215.

NAD biosynthesis, aspartate => quinolinate => NAD (module M00115, complete in this genome)
1. L-Aspartate => Iminoaspartate. L-Aspartate + Oxygen <=> Iminoaspartate + Hydrogen peroxide (R00481, EC 1.4.3.16). Catalysed by L-aspartate oxidase: CRX69_11855.
2. Iminoaspartate => Quinolinate. Quinolinate + 2 H2O + Orthophosphate <=> Iminoaspartate + Glycerone phosphate (R04292, EC 2.5.1.72). Catalysed by quinolinate synthase: CRX69_10060.
3. Quinolinate => Nicotinate D-ribonucleotide. Nicotinate D-ribonucleotide + Diphosphate + CO2 <=> Quinolinate + 5-Phospho-alpha-D-ribose 1-diphosphate (R03348, EC 2.4.2.19). Catalysed by nicotinate-nucleotide pyrophosphorylase (carboxylating): CRX69_08145.
4. Nicotinate D-ribonucleotide => Deamino-NAD+. ATP + Nicotinate D-ribonucleotide <=> Diphosphate + Deamino-NAD+ (R03005, EC 2.7.7.18). Catalysed by nicotinate-nucleotide adenylyltransferase: CRX69_07545.
5. Deamino-NAD+ => NAD+. ATP + Deamino-NAD+ + Ammonia <=> AMP + Diphosphate + NAD+ (R00189, EC 6.3.1.5). Catalysed by NAD+ synthase: nadE (CRX69_02305).

Pantothenate biosynthesis, valine/L-aspartate => pantothenate (module M00119, complete in this genome)
1. L-Valine <=> 3-Methyl-2-oxobutanoic acid. L-Valine + 2-Oxoglutarate <=> 3-Methyl-2-oxobutanoic acid + L-Glutamate (R01214, EC 2.6.1.42). Catalysed by branched-chain amino acid aminotransferase: CRX69_20205.
2. 3-Methyl-2-oxobutanoic acid => 2-Dehydropantoate. 5,10-Methylenetetrahydrofolate + 3-Methyl-2-oxobutanoic acid + H2O <=> Tetrahydrofolate + 2-Dehydropantoate (R01226, EC 2.1.2.11). Catalysed by 3-methyl-2-oxobutanoate hydroxymethyltransferase: panB (CRX69_22855).
3. 2-Dehydropantoate => (R)-Pantoate. (R)-Pantoate + NADP+ <=> 2-Dehydropantoate + NADPH + H+ (R02472, EC 1.1.1.169). Catalysed by 2-dehydropantoate 2-reductase: CRX69_09870, CRX69_13245.
4. New starting compound: L-Aspartate => beta-Alanine. L-Aspartate <=> beta-Alanine + CO2 (R00489, EC 4.1.1.11). Catalysed by aspartate 1-decarboxylase: CRX69_22865.
5. (R)-Pantoate + beta-Alanine => Pantothenate. ATP + (R)-Pantoate + beta-Alanine <=> AMP + Diphosphate + Pantothenate (R02473, EC 6.3.2.1). Catalysed by pantoate--beta-alanine ligase: CRX69_22860.

Coenzyme A biosynthesis, pantothenate => CoA (module M00120, complete in this genome)
1. Pantothenate => D-4'-Phosphopantothenate. ATP + Pantothenate <=> ADP + D-4'-Phosphopantothenate (R03018, EC 2.7.1.33). Catalysed by type III pantothenate kinase: CRX69_23675.
2. D-4'-Phosphopantothenate => (R)-4'-Phosphopantothenoyl-L-cysteine. CTP + D-4'-Phosphopantothenate + L-Cysteine <=> CMP + Diphosphate + (R)-4'-Phosphopantothenoyl-L-cysteine (R04231, EC 6.3.2.5). Catalysed by phosphopantothenoylcysteine decarboxylase / phosphopantothenate---cysteine ligase: coaBC (CRX69_00205).
3. (R)-4'-Phosphopantothenoyl-L-cysteine => Pantetheine 4'-phosphate. (R)-4'-Phosphopantothenoyl-L-cysteine <=> Pantetheine 4'-phosphate + CO2 (R03269, EC 4.1.1.36). Catalysed by phosphopantothenoylcysteine decarboxylase / phosphopantothenate---cysteine ligase: coaBC.
4. Pantetheine 4'-phosphate => Dephospho-CoA. ATP + Pantetheine 4'-phosphate <=> Diphosphate + Dephospho-CoA (R03035, EC 2.7.7.3). Catalysed by pantetheine-phosphate adenylyltransferase: CRX69_00970.
5. Dephospho-CoA => CoA. ATP + Dephospho-CoA <=> ADP + CoA (R00130, EC 2.7.1.24). Catalysed by dephospho-CoA kinase: CRX69_22920.

Biotin biosynthesis, pimeloyl-ACP/CoA => biotin (module M00123, complete in this genome)
1. Pimeloyl-[acyl-carrier protein] => 8-Amino-7-oxononanoate. Pimeloyl-[acyl-carrier protein] + L-Alanine <=> 8-Amino-7-oxononanoate + Acyl-carrier protein + CO2 (R10124, EC 2.3.1.47). Catalysed by 8-amino-7-oxononanoate synthase: bioF (CRX69_24070).
2. New starting compound: Pimeloyl-CoA => 8-Amino-7-oxononanoate. Pimeloyl-CoA + L-Alanine <=> 8-Amino-7-oxononanoate + CoA + CO2 (R03210, EC 2.3.1.47). Catalysed by 8-amino-7-oxononanoate synthase: bioF.
3. 8-Amino-7-oxononanoate => 7,8-Diaminononanoate. S-Adenosyl-L-methionine + 8-Amino-7-oxononanoate <=> S-Adenosyl-4-methylthio-2-oxobutanoate + 7,8-Diaminononanoate (R03231, EC 2.6.1.62). Catalysed by adenosylmethionine---8-amino-7-oxononanoate aminotransferase: CRX69_24610.
4. 7,8-Diaminononanoate => Dethiobiotin. ATP + 7,8-Diaminononanoate + CO2 <=> ADP + Orthophosphate + Dethiobiotin (R03182, EC 6.3.3.3). Catalysed by dethiobiotin synthetase: bioD (CRX69_24055).
5. Dethiobiotin => Biotin. Dethiobiotin + Sulfur donor + 2 S-Adenosyl-L-methionine + 2 e- + 2 H+ <=> Biotin + 2 L-Methionine + 2 5'-Deoxyadenosine (R01078, EC 2.8.1.6). Catalysed by biotin synthase: bioB (CRX69_24075).

Molybdenum cofactor biosynthesis, GTP => molybdenum cofactor (module M00880, complete in this genome)
1. GTP => (8S)-3',8-Cyclo-7,8-dihydroguanosine 5'-triphosphate. GTP + S-Adenosyl-L-methionine + Reduced acceptor <=> (8S)-3',8-Cyclo-7,8-dihydroguanosine 5'-triphosphate + 5'-Deoxyadenosine + L-Methionine + Acceptor (R09394, EC 4.1.99.22). Catalysed by GTP 3',8-cyclase: CRX69_11015, moaA (CRX69_16860).
2. (8S)-3',8-Cyclo-7,8-dihydroguanosine 5'-triphosphate => Precursor Z. (8S)-3',8-Cyclo-7,8-dihydroguanosine 5'-triphosphate + H2O <=> Precursor Z + Diphosphate (R11372, EC 4.6.1.17). Catalysed by cyclic pyranopterin monophosphate synthase: moaC (CRX69_22275).
3. Precursor Z => Molybdopterin. Precursor Z + 2 Thiocarboxy-[sulfur-carrier protein] <=> Molybdopterin + 2 Sulfur-carrier protein (R09395, EC 2.8.1.12). Catalysed by molybdopterin synthase catalytic subunit: CRX69_22265.
